A KEGG organism pathway
Organism: Phalaenopsis equestris (Eukaryotes > Plants > Monocots > Orchid family) (part 6 of 12)
Projected from a reference pathway through KEGG orthologs, so not all of it need apply to this organism.

[Reaction sequence 91]
6) (GlcN)1 (Ino(acyl)-P)1 (Man)2 <=> (GlcN)1 (Ino(acyl)-P)1 (Man)2 (EtN)1 (P)1. G13128 + Phosphatidylethanolamine <=> G00148 + 1,2-Diacyl-sn-glycerol (R12351, EC 2.7.-.-). Catalysed by GPI ethanolamine phosphate transferase 1: 110029559.
7) (GlcN)1 (Ino(acyl)-P)1 (Man)2 (EtN)1 (P)1 <=> (GlcN)1 (Ino(acyl)-P)1 (Man)3 (EtN)1 (P)1. Dolichyl phosphate D-mannose + G00148 <=> Dolichyl phosphate + G00149 (R05922, EC 2.4.1.-). Catalysed by GPI mannosyltransferase 3: 110033973.
8) (GlcN)1 (Ino(acyl)-P)1 (Man)3 (EtN)1 (P)1 <=> (GlcN)1 (Ino(acyl)-P)1 (Man)3 (EtN)2 (P)2. Phosphatidylethanolamine + G00149 <=> 1,2-Diacyl-sn-glycerol + G13044 (R08107, EC 2.7.-.-). Catalysed by GPI ethanolamine phosphate transferase 2/3 subunit F: 110023164; GPI ethanolamine phosphate transferase 3 subunit O: 110021136.
9) (GlcN)1 (Ino(acyl)-P)1 (Man)3 (EtN)2 (P)2 <=> (GlcN)1 (Ino(acyl)-P)1 (Man)3 (EtN)3 (P)3. Phosphatidylethanolamine + G13044 <=> 1,2-Diacyl-sn-glycerol + G13152 (R12702, EC 2.7.-.-). Catalysed by GPI ethanolamine phosphate transferase 2/3 subunit F: 110023164; ethanolamine phosphate transferase 2 subunit G: 110024982.

[Reaction sequence 92 (genes listed for only part of it)]
1) trans,trans-Farnesyl diphosphate <=> Presqualene diphosphate. 2 trans,trans-Farnesyl diphosphate <=> Diphosphate + Presqualene diphosphate (R00702, EC 2.5.1.21). Catalysed by farnesyl-diphosphate farnesyltransferase: 110018227, 110030022.
2) Presqualene diphosphate <=> Squalene. Presqualene diphosphate + NADPH + H+ <=> Diphosphate + Squalene + NADP+ (R02872, EC 2.5.1.21). Catalysed by farnesyl-diphosphate farnesyltransferase: 110018227, 110030022.
3) Squalene <=> (S)-2,3-Epoxysqualene. Squalene + Oxygen + [Reduced NADPH---hemoprotein reductase] <=> (S)-2,3-Epoxysqualene + [Oxidized NADPH---hemoprotein reductase] + H2O (R02874, EC 1.14.14.17). Catalysed by squalene monooxygenase: 110023856, 110023857, 110039210.
4) (S)-2,3-Epoxysqualene <=> Lanosterol. Reaction R03199. No gene is listed for this step.
5) Lanosterol <=> 4,4-Dimethyl-5alpha-cholesta-8,14,24-trien-3beta-ol. Lanosterol + 3 [Reduced NADPH---hemoprotein reductase] + 3 Oxygen <=> 4,4-Dimethyl-5alpha-cholesta-8,14,24-trien-3beta-ol + Formate + 3 [Oxidized NADPH---hemoprotein reductase] + 4 H2O (R05640, EC 1.14.14.154). Catalysed by sterol 14alpha-demethylase: 110032189.
6) 4,4-Dimethyl-5alpha-cholesta-8,14,24-trien-3beta-ol <=> 14-Demethyllanosterol. 14-Demethyllanosterol + NADP+ <=> 4,4-Dimethyl-5alpha-cholesta-8,14,24-trien-3beta-ol + NADPH + H+ (R05639, EC 1.3.1.70). Catalysed by Delta14-sterol reductase: 110033192.
7) 14-Demethyllanosterol <=> 4alpha-Methylzymosterol-4-carboxylate. Reaction R07509. No gene is listed for this step.
8) 4alpha-Methylzymosterol-4-carboxylate <=> 3-Keto-4-methylzymosterol. Reaction R07494. No gene is listed for this step.
9) 3-Keto-4-methylzymosterol <=> 4alpha-Methylzymosterol. Reaction R07495. No gene is listed for this step.
10) 4alpha-Methylzymosterol <=> 4alpha-Carboxy-5alpha-cholesta-8,24-dien-3beta-ol. Reaction R12403. No gene is listed for this step.
11) 4alpha-Carboxy-5alpha-cholesta-8,24-dien-3beta-ol <=> Zymosterone. Reaction R12404. No gene is listed for this step.
12) Zymosterone <=> Zymosterol. Reaction R12405. No gene is listed for this step.
13) Zymosterol <=> 5alpha-Cholest-8-en-3beta-ol. Zymosterol + NADPH + H+ <=> 5alpha-Cholest-8-en-3beta-ol + NADP+ (R07498, EC 1.3.1.72). Catalysed by Delta24-sterol reductase: 110030816, 110030965.
14) 5alpha-Cholest-8-en-3beta-ol <=> Lathosterol. Lathosterol <=> 5alpha-Cholest-8-en-3beta-ol (R03353, EC 5.3.3.5). Catalysed by cholestenol Delta-isomerase: 110025271.
15) Lathosterol <=> 7-Dehydrocholesterol. Lathosterol + 2 Ferrocytochrome b5 + Oxygen + 2 H+ <=> 7-Dehydrocholesterol + 2 Ferricytochrome b5 + 2 H2O (R07215, EC 1.14.19.20). Catalysed by Delta7-sterol 5-desaturase: 110026203, 110026229.
16) 7-Dehydrocholesterol <=> Cholesterol. Reaction R01451 or R01456. No gene is listed for this step.

[Reaction sequence 93 (genes listed for only part of it)]
1) Malonyl-[acyl-carrier protein] <=> Malonyl-[acp] methyl ester. Reaction R09543. No gene is listed for this step.
2) Malonyl-[acp] methyl ester <=> 3-Ketoglutaryl-[acp] methyl ester. Malonyl-[acp] methyl ester + Malonyl-[acyl-carrier protein] <=> 3-Ketoglutaryl-[acp] methyl ester + CO2 + Acyl-carrier protein (R10115, EC 2.3.1.179). Catalysed by 3-oxoacyl-[acyl-carrier-protein] synthase II: 110025757, 110027975, 110029425, 110033408, 110034845, 110038777, 110038819.
3) 3-Ketoglutaryl-[acp] methyl ester <=> 3-Hydroxyglutaryl-[acp] methyl ester. 3-Ketoglutaryl-[acp] methyl ester + NADPH + H+ <=> 3-Hydroxyglutaryl-[acp] methyl ester + NADP+ (R10116, EC 1.1.1.100). Catalysed by 3-oxoacyl-[acyl-carrier protein] reductase: 110018778, 110022631, 110025796, 110030513, 110030517.
4) 3-Hydroxyglutaryl-[acp] methyl ester <=> Enoylglutaryl-[acp] methyl ester. 3-Hydroxyglutaryl-[acp] methyl ester <=> Enoylglutaryl-[acp] methyl ester + H2O (R10117, EC 4.2.1.59). Catalysed by 3-hydroxyacyl-[acyl-carrier-protein] dehydratase: 110019980.
5) Enoylglutaryl-[acp] methyl ester <=> Glutaryl-[acp] methyl ester. Enoylglutaryl-[acp] methyl ester + NADPH + H+ <=> Glutaryl-[acp] methyl ester + NADP+ (R10118, EC 1.3.1.10). Catalysed by enoyl-[acyl-carrier protein] reductase I: 110023773.
6) Glutaryl-[acp] methyl ester <=> 3-Ketopimeloyl-[acp] methyl ester. Glutaryl-[acp] methyl ester + Malonyl-[acyl-carrier protein] <=> 3-Ketopimeloyl-[acp] methyl ester + CO2 + Acyl-carrier protein (R10119, EC 2.3.1.179). Catalysed by 3-oxoacyl-[acyl-carrier-protein] synthase II: 110025757, 110027975, 110029425, 110033408, 110034845, 110038777, 110038819.
7) 3-Ketopimeloyl-[acp] methyl ester <=> 3-Hydroxypimeloyl-[acp] methyl ester. 3-Ketopimeloyl-[acp] methyl ester + NADPH + H+ <=> 3-Hydroxypimeloyl-[acp] methyl ester + NADP+ (R10120, EC 1.1.1.100). Catalysed by 3-oxoacyl-[acyl-carrier protein] reductase: 110018778, 110022631, 110025796, 110030513, 110030517.
8) 3-Hydroxypimeloyl-[acp] methyl ester <=> Enoylpimeloyl-[acp] methyl ester. 3-Hydroxypimeloyl-[acp] methyl ester <=> Enoylpimeloyl-[acp] methyl ester + H2O (R10121, EC 4.2.1.59). Catalysed by 3-hydroxyacyl-[acyl-carrier-protein] dehydratase: 110019980.
9) Enoylpimeloyl-[acp] methyl ester <=> Pimeloyl-[acyl-carrier protein] methyl ester. Enoylpimeloyl-[acp] methyl ester + NADPH + H+ <=> Pimeloyl-[acyl-carrier protein] methyl ester + NADP+ (R10122, EC 1.3.1.10). Catalysed by enoyl-[acyl-carrier protein] reductase I: 110023773.
10) Pimeloyl-[acyl-carrier protein] methyl ester <=> Pimeloyl-[acyl-carrier protein]. Reaction R09725. No gene is listed for this step.

[Reaction sequence 94 (genes listed for only part of it)]
1) L-Glutamyl-tRNA(Glu) <=> (S)-4-Amino-5-oxopentanoate. Reaction R04109 (110027674), as in step 2 of reaction sequence 16.
2) (S)-4-Amino-5-oxopentanoate <=> 5-Aminolevulinate. Reaction R02272 (110031912), as in step 3 of reaction sequence 16.
3) 5-Aminolevulinate <=> Porphobilinogen. Reaction R00036 (110024717), as in step 4 of reaction sequence 16.
4) Porphobilinogen <=> Hydroxymethylbilane. Reaction R00084 (110039234), as in step 5 of reaction sequence 16.
5) Hydroxymethylbilane <=> Uroporphyrinogen III. Reaction R03165 (110026630), as in step 6 of reaction sequence 16.
6) Uroporphyrinogen III <=> Coproporphyrinogen III. Reaction R03197 (110030747, 110035861), as in step 7 of reaction sequence 16.
7) Coproporphyrinogen III <=> Coproporphyrin III. Coproporphyrinogen III + 3 Oxygen <=> Coproporphyrin III + 3 Hydrogen peroxide (R04178, EC 1.3.3.15). Catalysed by protoporphyrinogen/coproporphyrinogen III oxidase: 110019933, 110024400.
8) Coproporphyrin III <=> Fe-coproporphyrin III. Fe-coproporphyrin III + 2 H+ <=> Coproporphyrin III + Fe2+ (R11329, EC 4.99.1.9). Catalysed by protoporphyrin/coproporphyrin ferrochelatase: 110018380, 110026113.
9) Fe-coproporphyrin III <=> Heme. Reaction R11522. No gene is listed for this step.

[Reaction sequence 95 (genes listed for only part of it)]
1) UDP-N-acetyl-alpha-D-glucosamine <=> UDP-3-O-(3-hydroxytetradecanoyl)-N-acetylglucosamine. (3R)-3-Hydroxytetradecanoyl-[acyl-carrier protein] + UDP-N-acetyl-alpha-D-glucosamine <=> Acyl-carrier protein + UDP-3-O-(3-hydroxytetradecanoyl)-N-acetylglucosamine (R04567, EC 2.3.1.129). Catalysed by UDP-N-acetylglucosamine acyltransferase: 110029342.
2) UDP-3-O-(3-hydroxytetradecanoyl)-N-acetylglucosamine <=> UDP-3-O-(3-hydroxytetradecanoyl)-D-glucosamine. UDP-3-O-(3-hydroxytetradecanoyl)-N-acetylglucosamine + H2O <=> UDP-3-O-(3-hydroxytetradecanoyl)-D-glucosamine + Acetate (R04587, EC 3.5.1.108). Catalysed by UDP-3-O-[3-hydroxymyristoyl] N-acetylglucosamine deacetylase: 110022231.
3) UDP-3-O-(3-hydroxytetradecanoyl)-D-glucosamine <=> UDP-2,3-bis(3-hydroxytetradecanoyl)glucosamine. UDP-3-O-(3-hydroxytetradecanoyl)-D-glucosamine + (3R)-3-Hydroxytetradecanoyl-[acyl-carrier protein] <=> UDP-2,3-bis(3-hydroxytetradecanoyl)glucosamine + Acyl-carrier protein (R04550, EC 2.3.1.191). Catalysed by UDP-3-O-[3-hydroxymyristoyl] glucosamine N-acyltransferase: 110032161.
4) UDP-2,3-bis(3-hydroxytetradecanoyl)glucosamine <=> Lipid X. Reaction R04549. No gene is listed for this step.
5) UDP-2,3-bis(3-hydroxytetradecanoyl)glucosamine + Lipid X <=> Lipid A disaccharide. UDP-2,3-bis(3-hydroxytetradecanoyl)glucosamine + Lipid X <=> UDP + Lipid A disaccharide (R04606, EC 2.4.1.182). Catalysed by lipid-A-disaccharide synthase: 110034245.
6) Lipid A disaccharide <=> 2,3,2'3'-Tetrakis(3-hydroxytetradecanoyl)-D-glucosaminyl-1,6-beta-D-glucosamine 1,4'-bisphosphate. ATP + Lipid A disaccharide <=> ADP + 2,3,2'3'-Tetrakis(3-hydroxytetradecanoyl)-D-glucosaminyl-1,6-beta-D-glucosamine 1,4'-bisphosphate (R04657, EC 2.7.1.130). Catalysed by tetraacyldisaccharide 4'-kinase: 110020145, 110032650.
7) 2,3,2'3'-Tetrakis(3-hydroxytetradecanoyl)-D-glucosaminyl-1,6-beta-D-glucosamine 1,4'-bisphosphate <=> 3-Deoxy-D-manno-octulosonyl-lipid IV(A). 2,3,2'3'-Tetrakis(3-hydroxytetradecanoyl)-D-glucosaminyl-1,6-beta-D-glucosamine 1,4'-bisphosphate + CMP-3-deoxy-D-manno-octulosonate <=> 3-Deoxy-D-manno-octulosonyl-lipid IV(A) + CMP (R04658, EC 2.4.99.12). Catalysed by 3-deoxy-D-manno-octulosonic-acid transferase: 110025595.
8) 3-Deoxy-D-manno-octulosonyl-lipid IV(A) <=> KDO2-lipid IVA. 3-Deoxy-D-manno-octulosonyl-lipid IV(A) + CMP-3-deoxy-D-manno-octulosonate <=> KDO2-lipid IVA + CMP (R05074, EC 2.4.99.13). Catalysed by 3-deoxy-D-manno-octulosonic-acid transferase: 110025595.
9) KDO2-lipid IVA <=> Lauroyl-KDO2-lipid IV(A). Reaction R05146. No gene is listed for this step.
10) Lauroyl-KDO2-lipid IV(A) <=> KDO2-lipid A. Reaction R05075. No gene is listed for this step.

[Reaction sequence 96 (genes listed for only part of it)]
1) L-Glutamyl-tRNA(Glu) <=> (S)-4-Amino-5-oxopentanoate. Reaction R04109 (110027674), as in step 2 of reaction sequence 16.
2) (S)-4-Amino-5-oxopentanoate <=> 5-Aminolevulinate. Reaction R02272 (110031912), as in step 3 of reaction sequence 16.
3) 5-Aminolevulinate <=> Porphobilinogen. Reaction R00036 (110024717), as in step 4 of reaction sequence 16.
4) Porphobilinogen <=> Hydroxymethylbilane. Reaction R00084 (110039234), as in step 5 of reaction sequence 16.
5) Hydroxymethylbilane <=> Uroporphyrinogen III. Reaction R03165 (110026630), as in step 6 of reaction sequence 16.
6) Uroporphyrinogen III <=> Precorrin 2. 2 S-Adenosyl-L-methionine + Uroporphyrinogen III <=> 2 S-Adenosyl-L-homocysteine + Precorrin 2 (R03194, EC 2.1.1.107). Catalysed by uroporphyrin-III C-methyltransferase: 110022862, 110026562.
7) Precorrin 2 <=> Sirohydrochlorin. Reaction R03947. No gene is listed for this step.
8) Sirohydrochlorin <=> Siroheme. Siroheme + 2 H+ <=> Fe2+ + Sirohydrochlorin (R02864, EC 4.99.1.4). Catalysed by sirohydrochlorin ferrochelatase: 110021992.

[Reaction sequence 97 (genes listed for only part of it)]
1) AMP <=> IMP. AMP + H2O <=> IMP + Ammonia (R00181, EC 3.5.4.6). Catalysed by AMP deaminase: 110023708.
2) IMP <=> Inosine. IMP + H2O <=> Inosine + Orthophosphate (R01126, EC 3.1.3.5). Catalysed by 5'/3'-nucleotidase: 110023382, 110028737.
3) From the substrate of step 1: AMP <=> Adenosine. AMP + H2O <=> Adenosine + Orthophosphate (R00183, EC 3.1.3.5). Catalysed by 5'/3'-nucleotidase: 110023382, 110028737.
4) Adenosine <=> Inosine. Reaction R01560. No gene is listed for this step.
5) Inosine <=> Hypoxanthine. Reaction R01863. No gene is listed for this step.
6) Hypoxanthine <=> Xanthine. Hypoxanthine + NAD+ + H2O <=> Xanthine + NADH + H+ (R01768, EC 1.17.1.4). Catalysed by xanthine dehydrogenase/oxidase: 110018507. Alternatively: Hypoxanthine + Oxygen + H2O <=> Xanthine + Hydrogen peroxide (R01769, EC 1.17.3.2). Catalysed by xanthine dehydrogenase/oxidase: 110018507.
7) Xanthine <=> Urate. Xanthine + NAD+ + H2O <=> Urate + NADH + H+ (R02103, EC 1.17.1.4). Catalysed by xanthine dehydrogenase/oxidase: 110018507. Alternatively: Xanthine + H2O + Oxygen <=> Urate + Hydrogen peroxide (R02107, EC 1.17.3.2). Catalysed by xanthine dehydrogenase/oxidase: 110018507.

[Reaction sequence 98 (genes listed for only part of it)]
1) 4-Hydroxybenzoate + all-trans-Polyprenyl diphosphate <=> 4-Hydroxy-3-polyprenylbenzoate. all-trans-Polyprenyl diphosphate + 4-Hydroxybenzoate <=> 4-Hydroxy-3-polyprenylbenzoate + Diphosphate (R05000, EC 2.5.1.39). Catalysed by 4-hydroxybenzoate polyprenyltransferase: 110033883.
2) 4-Hydroxy-3-polyprenylbenzoate <=> 3,4-Dihydroxy-5-polyprenylbenzoate. 4-Hydroxy-3-polyprenylbenzoate + 2 Reduced [2Fe-2S] ferredoxin + Oxygen + 2 H+ <=> 3,4-Dihydroxy-5-polyprenylbenzoate + 2 Oxidized [2Fe-2S] ferredoxin + H2O (R08770, EC 1.14.15.45). Catalysed by 4-hydroxy-3-polyprenylbenzoate 5-hydroxylase / 2-methoxy-6-polyprenylphenol 4-hydroxylase: 110026365.
3) 3,4-Dihydroxy-5-polyprenylbenzoate <=> 3-Methoxy-4-hydroxy-5-polyprenylbenzoate. 3,4-Dihydroxy-5-polyprenylbenzoate + S-Adenosyl-L-methionine <=> 3-Methoxy-4-hydroxy-5-polyprenylbenzoate + S-Adenosyl-L-homocysteine (R08771, EC 2.1.1.114). Catalysed by polyprenyldihydroxybenzoate methyltransferase / 3-demethylubiquinol 3-O-methyltransferase: 110017992.
4) 3-Methoxy-4-hydroxy-5-polyprenylbenzoate <=> 2-Polyprenyl-6-methoxyphenol. 3-Methoxy-4-hydroxy-5-polyprenylbenzoate <=> 2-Polyprenyl-6-methoxyphenol + CO2 (R08772, EC 4.1.1.130). Catalysed by 4-hydroxy-3-methoxy-5-polyprenylbenzoate decarboxylase: 110039489.
5) 2-Polyprenyl-6-methoxyphenol <=> 2-Methoxy-6-all-trans-polyprenyl-1,4-benzoquinol. 2-Polyprenyl-6-methoxyphenol + 2 Reduced [2Fe-2S] ferredoxin + Oxygen + 2 H+ <=> 2-Methoxy-6-all-trans-polyprenyl-1,4-benzoquinol + 2 Oxidized [2Fe-2S] ferredoxin + H2O (R13426, EC 1.14.15.46). Catalysed by 4-hydroxy-3-polyprenylbenzoate 5-hydroxylase / 2-methoxy-6-polyprenylphenol 4-hydroxylase: 110026365.
6) 2-Methoxy-6-all-trans-polyprenyl-1,4-benzoquinol <=> 5-Methoxy-2-methyl-3-(all-trans-polyprenyl)benzene-1,4-diol. S-Adenosyl-L-methionine + 2-Methoxy-6-all-trans-polyprenyl-1,4-benzoquinol <=> S-Adenosyl-L-homocysteine + 5-Methoxy-2-methyl-3-(all-trans-polyprenyl)benzene-1,4-diol (R09737, EC 2.1.1.201). Catalysed by 2-methoxy-6-polyprenyl-1,4-benzoquinol methylase: 110031777.
7) 5-Methoxy-2-methyl-3-(all-trans-polyprenyl)benzene-1,4-diol => 2-Polyprenyl-3-methyl-6-methoxy-1,4-benzoquinone. Reaction R13456. No gene is listed for this step.
8) 2-Polyprenyl-3-methyl-6-methoxy-1,4-benzoquinone <=> 2-Polyprenyl-3-methyl-5-hydroxy-6-methoxy-1,4-benzoquinone. Reaction R13408. No gene is listed for this step.
9) 2-Polyprenyl-3-methyl-5-hydroxy-6-methoxy-1,4-benzoquinone <=> Ubiquinone. 2-Polyprenyl-3-methyl-5-hydroxy-6-methoxy-1,4-benzoquinone + S-Adenosyl-L-methionine <=> Ubiquinone + S-Adenosyl-L-homocysteine (R08781, EC 2.1.1.64). Catalysed by polyprenyldihydroxybenzoate methyltransferase / 3-demethylubiquinol 3-O-methyltransferase: 110017992.

[Reaction sequence 99]
1) Propanoyl-CoA <=> Propenoyl-CoA. Propanoyl-CoA + Oxygen <=> Propenoyl-CoA + Hydrogen peroxide (R12356, EC 1.3.3.6). Catalysed by acyl-CoA oxidase: 110022001, 110023866, 110028361, 110028379, 110036141.
2) Propenoyl-CoA <=> 3-Hydroxypropionyl-CoA. 3-Hydroxypropionyl-CoA <=> Propenoyl-CoA + H2O (R03045, EC 4.2.1.17). Catalysed by enoyl-CoA hydratase: 110019283.
3) 3-Hydroxypropionyl-CoA <=> 3-Hydroxypropanoate. 3-Hydroxypropanoate + CoA <=> 3-Hydroxypropionyl-CoA + H2O (R03158, EC 3.1.2.4). Catalysed by 3-hydroxyisobutyryl-CoA hydrolase: 110017839, 110018168, 110023097, 110028144, 110036557, 110039455.
4) 3-Hydroxypropanoate <=> 3-Oxopropanoate. 3-Hydroxypropanoate + NAD+ <=> 3-Oxopropanoate + NADH + H+ (R01608, EC 1.1.1.59). Catalysed by 3-hydroxyisobutyrate/3-hydroxypropionate dehydrogenase: 110023183.
5) 3-Oxopropanoate <=> Acetyl-CoA. 3-Oxopropanoate + CoA + NAD+ <=> Acetyl-CoA + CO2 + NADH + H+ (R00705, EC 1.2.1.18, 1.2.1.27). Catalysed by malonate-semialdehyde dehydrogenase (acetylating) / methylmalonate-semialdehyde dehydrogenase: 110030729. Alternatively: 3-Oxopropanoate + CoA + NADP+ <=> Acetyl-CoA + CO2 + NADPH + H+ (R00706, EC 1.2.1.18). Catalysed by malonate-semialdehyde dehydrogenase (acetylating) / methylmalonate-semialdehyde dehydrogenase: 110030729.

[Reaction sequence 100 (genes listed for only part of it)]
1) Xanthine <=> Urate. Reaction R02103 (110018507), as in step 7 of reaction sequence 97. Alternatively: Reaction R02107 (110018507), as in step 7 of reaction sequence 97.
2) Urate <=> 5-Hydroxyisourate. Urate + Oxygen + H2O <=> 5-Hydroxyisourate + Hydrogen peroxide (R02106, EC 1.7.3.3). Catalysed by urate oxidase: 110022445.
3) 5-Hydroxyisourate <=> 5-Hydroxy-2-oxo-4-ureido-2,5-dihydro-1H-imidazole-5-carboxylate. 5-Hydroxyisourate + H2O <=> 5-Hydroxy-2-oxo-4-ureido-2,5-dihydro-1H-imidazole-5-carboxylate (R06601, EC 3.5.2.17). Catalysed by 5-hydroxyisourate hydrolase / 2-oxo-4-hydroxy-4-carboxy-5-ureidoimidazoline decarboxylase: 110021143.
4) 5-Hydroxy-2-oxo-4-ureido-2,5-dihydro-1H-imidazole-5-carboxylate <=> (S)-Allantoin. 5-Hydroxy-2-oxo-4-ureido-2,5-dihydro-1H-imidazole-5-carboxylate <=> (S)-Allantoin + CO2 (R06604, EC 4.1.1.97). Catalysed by 5-hydroxyisourate hydrolase / 2-oxo-4-hydroxy-4-carboxy-5-ureidoimidazoline decarboxylase: 110021143.
5) (S)-Allantoin <=> Allantoate. (S)-Allantoin + H2O <=> Allantoate (R02425, EC 3.5.2.5). Catalysed by allantoinase: 110022665.
6) Allantoate <=> Urea. Reaction R02422. No gene is listed for this step.

[Reaction sequence 101 (genes listed for only part of it)]
1) Ammonia <=> L-Glutamine. ATP + L-Glutamate + Ammonia <=> ADP + Orthophosphate + L-Glutamine (R00253, EC 6.3.1.2). Catalysed by glutamine synthetase: 110021868, 110021870, 110027426, 110029953.
2) L-Glutamine <=> Carbamoyl phosphate. 2 ATP + L-Glutamine + HCO3- + H2O <=> 2 ADP + Orthophosphate + L-Glutamate + Carbamoyl phosphate (R00575, EC 6.3.5.5). Catalysed by carbamoyl-phosphate synthase large subunit: 110023676; carbamoyl-phosphate synthase small subunit: 110030431.
3) Carbamoyl phosphate <=> L-Citrulline. Reaction R01398 (110035634), as in step 1 of reaction sequence 75.
4) L-Citrulline <=> N-(L-Arginino)succinate. Reaction R01954 (110033437), as in step 2 of reaction sequence 75.
5) N-(L-Arginino)succinate <=> L-Arginine. Reaction R01086 (110032853), as in step 3 of reaction sequence 75.
6) L-Arginine <=> CO2 + Ammonia. Reaction R13308. No gene is listed for this step.

[Reaction sequence 102 (genes listed for only part of it)]
1) D-Glucose 1-phosphate <=> UDP-glucose. Reaction R00289 (110036747, 110033390, 110026546), as in step 1 of reaction sequence 54.
2) UDP-glucose <=> UDP-glucuronate. Reaction R00286 (110035151, 110035730), as in step 1 of reaction sequence 76.
3) UDP-glucuronate <=> beta-D-Glucuronoside. Reaction R01383. No gene is listed for this step.
4) beta-D-Glucuronoside <=> D-Glucuronate. Reaction R01478. No gene is listed for this step.
5) D-Glucuronate <=> L-Gulonate. L-Gulonate + NADP+ <=> D-Glucuronate + NADPH + H+ (R01481, EC 1.1.1.2). Catalysed by alcohol dehydrogenase (NADP+): 110018228, 110029298, 110030371, 110030372.
6) L-Gulonate <=> L-Gulono-1,4-lactone. Reaction R02933. No gene is listed for this step.
7) L-Gulono-1,4-lactone => Ascorbate. L-Gulono-1,4-lactone + Oxygen <=> L-xylo-Hexulonolactone + Hydrogen peroxide (R03184, EC 1.1.3.8). Catalysed by L-gulonolactone oxidase: 110018048, 110033379. Then: Ascorbate <=> L-xylo-Hexulonolactone (R00647). Non-enzymatic. Alternatively: L-Gulono-1,4-lactone + Oxygen <=> Ascorbate + Hydrogen peroxide (R10053, EC 1.1.3.8). Catalysed by L-gulonolactone oxidase: 110018048, 110033379.

[Reaction sequence 103 (genes listed for only part of it)]
1) L-Valine <=> 3-Methyl-2-oxobutanoic acid. Reaction R01214 (110017921, 110017922, 110019046, 110037063), as in step 5 of reaction sequence 10.
2) 3-Methyl-2-oxobutanoic acid <=> 2-Dehydropantoate. 5,10-Methylenetetrahydrofolate + 3-Methyl-2-oxobutanoic acid + H2O <=> Tetrahydrofolate + 2-Dehydropantoate (R01226, EC 2.1.2.11). Catalysed by 3-methyl-2-oxobutanoate hydroxymethyltransferase: 110028266.
3) 2-Dehydropantoate <=> (R)-Pantoate. Reaction R02472. No gene is listed for this step.
4) New starting compound: L-Aspartate <=> beta-Alanine. L-Aspartate <=> beta-Alanine + CO2 (R00489, EC 4.1.1.15). Catalysed by glutamate decarboxylase: 110021898, 110022221, 110022223.
5) (R)-Pantoate + beta-Alanine <=> Pantothenate. ATP + (R)-Pantoate + beta-Alanine <=> AMP + Diphosphate + Pantothenate (R02473, EC 6.3.2.1). Catalysed by pantoate--beta-alanine ligase: 110037812.

[Reaction sequence 104 (genes listed for only part of it)]
1) (6Z,9Z,12Z,15Z,18Z,21Z)-Tetracosahexaenoyl-CoA => (2E,6Z,9Z,12Z,15Z,18Z,21Z)-Tetracosaheptaenoyl-CoA. (6Z,9Z,12Z,15Z,18Z,21Z)-Tetracosahexaenoyl-CoA + Oxygen <=> (2E,6Z,9Z,12Z,15Z,18Z,21Z)-Tetracosaheptaenoyl-CoA + Hydrogen peroxide (R07934, EC 1.3.3.6). Catalysed by acyl-CoA oxidase: 110022001, 110023866, 110028361, 110028379, 110036141.
2) (2E,6Z,9Z,12Z,15Z,18Z,21Z)-Tetracosaheptaenoyl-CoA => (3R,6Z,9Z,12Z,15Z,18Z,21Z)-3-Hydroxytetracosahexaenoyl-CoA. Reaction R07935. No gene is listed for this step.
3) (3R,6Z,9Z,12Z,15Z,18Z,21Z)-3-Hydroxytetracosahexaenoyl-CoA => (6Z,9Z,12Z,15Z,18Z,21Z)-3-Oxotetracosahexaenoyl-CoA. Reaction R07936. No gene is listed for this step.
4) (6Z,9Z,12Z,15Z,18Z,21Z)-3-Oxotetracosahexaenoyl-CoA => (4Z,7Z,10Z,13Z,16Z,19Z)-Docosahexaenoyl-CoA. (4Z,7Z,10Z,13Z,16Z,19Z)-Docosahexaenoyl-CoA + Acetyl-CoA <=> CoA + (6Z,9Z,12Z,15Z,18Z,21Z)-3-Oxotetracosahexaenoyl-CoA (R07937, EC 2.3.1.16). Catalysed by acetyl-CoA acyltransferase 1: 110020737, 110036060.
5) New starting compound: (6Z,9Z,12Z,15Z,18Z)-Tetracosapentaenoyl-CoA => (2E,6Z,9Z,12Z,15Z,18Z)-Tetracosahexaenoyl-CoA. (6Z,9Z,12Z,15Z,18Z)-Tetracosapentaenoyl-CoA + Oxygen <=> (2E,6Z,9Z,12Z,15Z,18Z)-Tetracosahexaenoyl-CoA + Hydrogen peroxide (R07950, EC 1.3.3.6). Catalysed by acyl-CoA oxidase: 110022001, 110023866, 110028361, 110028379, 110036141.
6) (2E,6Z,9Z,12Z,15Z,18Z)-Tetracosahexaenoyl-CoA => (3R,6Z,9Z,12Z,15Z,18Z)-3-Hydroxytetracosapentaenoyl-CoA. Reaction R07951. No gene is listed for this step.
7) (3R,6Z,9Z,12Z,15Z,18Z)-3-Hydroxytetracosapentaenoyl-CoA => (6Z,9Z,12Z,15Z,18Z)-3-Oxotetracosapentaenoyl-CoA. Reaction R07952. No gene is listed for this step.
8) (6Z,9Z,12Z,15Z,18Z)-3-Oxotetracosapentaenoyl-CoA => (4Z,7Z,10Z,13Z,16Z)-Docosapentaenoyl-CoA. (4Z,7Z,10Z,13Z,16Z)-Docosapentaenoyl-CoA + Acetyl-CoA <=> CoA + (6Z,9Z,12Z,15Z,18Z)-3-Oxotetracosapentaenoyl-CoA (R07953, EC 2.3.1.16). Catalysed by acetyl-CoA acyltransferase 1: 110020737, 110036060.

[Reaction sequence 105 (genes listed for only part of it)]
1) L-Methionine <=> S-Adenosyl-L-methionine. Reaction R00177 (110031375, 110031618), as in step 1 of reaction sequence 15.
2) S-Adenosyl-L-methionine <=> Nicotianamine. 3 S-Adenosyl-L-methionine <=> 3 5'-Methylthioadenosine + Nicotianamine (R00075, EC 2.5.1.43). Catalysed by nicotianamine synthase: 110032766.
3) Nicotianamine <=> 3''-Deamino-3''-oxonicotianamine. Reaction R07277. No gene is listed for this step.
4) 3''-Deamino-3''-oxonicotianamine <=> 2'-Deoxymugineic acid. 2'-Deoxymugineic acid + NAD+ <=> 3''-Deamino-3''-oxonicotianamine + NADH + H+ (R07141, EC 1.1.1.285). Catalysed by 3''-deamino-3''-oxonicotianamine reductase: 110019461. Alternatively: 2'-Deoxymugineic acid + NADP+ <=> 3''-Deamino-3''-oxonicotianamine + NADPH + H+ (R07142, EC 1.1.1.285). Catalysed by 3''-deamino-3''-oxonicotianamine reductase: 110019461.
5) 2'-Deoxymugineic acid <=> Mugineic acid. Reaction R07185. No gene is listed for this step.
6) Mugineic acid <=> 3-Epihydroxymugineic acid. Reaction R07186. No gene is listed for this step.
7) From the product of step 4: 2'-Deoxymugineic acid <=> 3-Epihydroxy-2'-deoxymugineic acid. Reaction R07187. No gene is listed for this step.
8) 3-Epihydroxy-2'-deoxymugineic acid <=> 3-Epihydroxymugineic acid. Reaction R12826. No gene is listed for this step.

[Reaction sequence 106 (genes listed for only part of it)]
1) 3-Methyl-2-oxobutanoic acid <=> 2-Dehydropantoate. Reaction R01226 (110028266), as in step 2 of reaction sequence 103.
2) 2-Dehydropantoate <=> (R)-Pantoate. Reaction R02472. No gene is listed for this step.
3) New starting compound: Spermine <=> 3-Aminopropanal. Spermine + Oxygen + H2O <=> Spermidine + 3-Aminopropanal + Hydrogen peroxide (R09076, EC 1.5.3.16, 1.5.3.17). Catalysed by spermine oxidase: 110026874, 110027806; polyamine oxidase: 110020682; polyamine oxidase: 110019083, 110020947, 110023934.
4) 3-Aminopropanal <=> beta-Alanine. 3-Aminopropanal + NAD+ + H2O <=> beta-Alanine + NADH + H+ (R00904, EC 1.2.1.3). Catalysed by aldehyde dehydrogenase (NAD+): 110018174, 110030263, 110033053, 110033057, 110033634, 110038308; aldehyde dehydrogenase family 7 member A1: 110026035.
5) (R)-Pantoate + beta-Alanine <=> Pantothenate. Reaction R02473 (110037812), as in step 5 of reaction sequence 103.

[Reaction sequence 107]
1) Chorismate <=> Prephenate. Reaction R01715 (110023385, 110025180, 110030267, 110038113, 110039358), as in step 1 of reaction sequence 57.
2) Prephenate <=> Phenylpyruvate. Prephenate <=> Phenylpyruvate + H2O + CO2 (R01373, EC 4.2.1.51, 4.2.1.91). Catalysed by arogenate/prephenate dehydratase: 110019196, 110023682, 110025310, 110031778, 110033093.
3) Phenylpyruvate <=> L-Phenylalanine. L-Phenylalanine + 2-Oxoglutarate <=> Phenylpyruvate + L-Glutamate (R00694, EC 2.6.1.1, 2.6.1.5, 2.6.1.9). Catalysed by aspartate aminotransferase, chloroplastic: 110029155; tyrosine aminotransferase: 110019341, 110030433; histidinol-phosphate aminotransferase: 110023716, 110036084; aspartate aminotransferase, cytoplasmic: 110020645; aspartate aminotransferase, mitochondrial: 110029779; bifunctional aspartate aminotransferase and glutamate/aspartate-prephenate aminotransferase: 110020052.

[Reaction sequence 108 (genes listed for only part of it)]
1) L-Methionine <=> S-Adenosyl-L-methionine. Reaction R00177 (110031375, 110031618), as in step 1 of reaction sequence 15.
2) S-Adenosyl-L-methionine <=> S-Adenosyl-L-homocysteine. S-Adenosyl-L-methionine + DNA cytosine <=> S-Adenosyl-L-homocysteine + 5-Methylcytosine in DNA (R04858, EC 2.1.1.37). Catalysed by DNA (cytosine-5)-methyltransferase 1: 110020106, 110023642, 110024734, 110034095; DNA (cytosine-5)-methyltransferase 3: 110025386.
3) S-Adenosyl-L-homocysteine <=> L-Homocysteine. S-Adenosyl-L-homocysteine + H2O <=> Adenosine + L-Homocysteine (R00192, EC 3.13.2.1). Catalysed by adenosylhomocysteinase: 110030504, 110038379.
4) L-Serine + L-Homocysteine <=> L-Cystathionine. Reaction R01290. No gene is listed for this step.

[Reaction sequence 109 (genes listed for only part of it)]
1) 1-Phosphatidyl-D-myo-inositol <=> 1-Phosphatidyl-1D-myo-inositol 4-phosphate. ATP + 1-Phosphatidyl-D-myo-inositol <=> ADP + 1-Phosphatidyl-1D-myo-inositol 4-phosphate (R03361, EC 2.7.1.67). Catalysed by phosphatidylinositol 4-kinase A: 110024738; phosphatidylinositol 4-kinase B: 110029250.
2) 1-Phosphatidyl-1D-myo-inositol 4-phosphate <=> 1-Phosphatidyl-D-myo-inositol 4,5-bisphosphate. ATP + 1-Phosphatidyl-1D-myo-inositol 4-phosphate <=> ADP + 1-Phosphatidyl-D-myo-inositol 4,5-bisphosphate (R03469, EC 2.7.1.68). Catalysed by 1-phosphatidylinositol-4-phosphate 5-kinase: 110020668, 110027409, 110027438, 110028923, 110030677, 110039465.
3) 1-Phosphatidyl-D-myo-inositol 4,5-bisphosphate <=> D-myo-Inositol 1,4,5-trisphosphate. 1-Phosphatidyl-D-myo-inositol 4,5-bisphosphate + H2O <=> D-myo-Inositol 1,4,5-trisphosphate + 1,2-Diacyl-sn-glycerol (R03435, EC 3.1.4.11). Catalysed by phosphatidylinositol phospholipase C, delta: 110023257, 110023640, 110024153.
4) D-myo-Inositol 1,4,5-trisphosphate <=> 1D-myo-Inositol 1,3,4,5-tetrakisphosphate. Reaction R03433. No gene is listed for this step.

[Reaction sequence 110 (genes listed for only part of it)]
1) D-Ribulose 5-phosphate <=> D-Arabinose 5-phosphate. D-Arabinose 5-phosphate <=> D-Ribulose 5-phosphate (R01530, EC 5.3.1.13). Catalysed by arabinose-5-phosphate isomerase: 110019454, 110023490, 110037140.
2) D-Arabinose 5-phosphate <=> 3-Deoxy-D-manno-octulosonate 8-phosphate. 3-Deoxy-D-manno-octulosonate 8-phosphate + Orthophosphate <=> Phosphoenolpyruvate + D-Arabinose 5-phosphate + H2O (R03254, EC 2.5.1.55). Catalysed by 2-dehydro-3-deoxyphosphooctonate aldolase (KDO 8-P synthase): 110027484.
3) 3-Deoxy-D-manno-octulosonate 8-phosphate <=> 3-Deoxy-D-manno-octulosonate. Reaction R03350. No gene is listed for this step.
4) 3-Deoxy-D-manno-octulosonate <=> CMP-3-deoxy-D-manno-octulosonate. CTP + 3-Deoxy-D-manno-octulosonate <=> Diphosphate + CMP-3-deoxy-D-manno-octulosonate (R03351, EC 2.7.7.38). Catalysed by 3-deoxy-manno-octulosonate cytidylyltransferase (CMP-KDO synthetase): 110031516.

[Reaction sequence 111 (genes listed for only part of it)]
1) 9'-cis-Neoxanthin <=> Xanthoxin. 9'-cis-Neoxanthin + Oxygen <=> Xanthoxin + C25-Allenic-apo-aldehyde (R06952, EC 1.13.11.51). Catalysed by 9-cis-epoxycarotenoid dioxygenase: 110033126, 110036210, 110039159.
2) New starting compound: 9-cis-Violaxanthin <=> Xanthoxin. 9-cis-Violaxanthin + Oxygen <=> Xanthoxin + C25-Epoxy-apo-aldehyde (R06953, EC 1.13.11.51). Catalysed by 9-cis-epoxycarotenoid dioxygenase: 110033126, 110036210, 110039159.
3) Xanthoxin <=> Abscisic aldehyde. Xanthoxin + NAD+ <=> Abscisic aldehyde + NADH + H+ (R06954, EC 1.1.1.288). Catalysed by xanthoxin dehydrogenase: 110031715.
4) Abscisic aldehyde <=> Abscisate. Reaction R06957. No gene is listed for this step.

This pathway is Metabolic pathways - Phalaenopsis equestris.
KEGG pathway peq01100
